Transport, Inner Membrane in an organism or community that the file does not name
Subsystem of L_plantarum (behzadk/ParaGEM), a genome-scale metabolic model of an organism or community that the file does not name. It holds 62 reactions and 37 genes.
The model file names no subsystems; reactions are grouped by the subsystem or pathway that their identifiers have in BiGG, VMH, KEGG or MetaCyc, so a group may be only a fragment of its pathway.

1. 1,2 diacylglycerol transport via flipping (periplasm to cytoplasm, n-C14:1) (12DGR141tipp)
   1,2-Diacyl-sn-glycerol (ditetradec-7-enoyl, n-C14:1) [periplasm] → 1,2-Diacyl-sn-glycerol (ditetradec-7-enoyl, n-C14:1) [cytosol]

2. 1,2 diacylglycerol transport via flipping (periplasm to cytoplasm, n-C16:1) (12DGR161tipp)
   1,2-Diacyl-sn-glycerol (dihexadec-9-enoyl, n-C16:1) [periplasm] → 1,2-Diacyl-sn-glycerol (dihexadec-9-enoyl, n-C16:1) [cytosol]

3. 1,2 diacylglycerol transport via flipping (periplasm to cytoplasm, n-C18:0) (12DGR180tipp)
   1,2-Diacyl-sn-glycerol (dioctadecanoyl, n-C18:0) [periplasm] → 1,2-Diacyl-sn-glycerol (dioctadecanoyl, n-C18:0) [cytosol]

4. 2-Acyl-sn-glycero-3-phosphatidate (n-C14:0) transporter via facilitated diffusion (periplasm) (2AGPA140tipp)
   2-tetradecanoyl-sn-glycerol 3-phosphate [periplasm] → 2-tetradecanoyl-sn-glycerol 3-phosphate [cytosol]

5. 2-Acyl-sn-glycero-3-phosphoethanolamine (n-C12:0) transporter via facilitated diffusion (periplasm) (2AGPE120tipp)
   2-Acyl-sn-glycero-3-phosphoethanolamine (n-C12:0) [periplasm] → 2-Acyl-sn-glycero-3-phosphoethanolamine (n-C12:0) [cytosol]

6. 2-Acyl-sn-glycero-3-phosphoethanolamine (n-C14:1) transporter via facilitated diffusion (periplasm) (2AGPE141tipp)
   2-Acyl-sn-glycero-3-phosphoethanolamine (n-C14:1) [periplasm] → 2-Acyl-sn-glycero-3-phosphoethanolamine (n-C14:1) [cytosol]

7. 2-Acyl-sn-glycero-3-phosphoethanolamine (n-C16:0) transporter via facilitated diffusion (periplasm) (2AGPE160tipp)
   2-Acyl-sn-glycero-3-phosphoethanolamine (n-C16:0) [periplasm] → 2-Acyl-sn-glycero-3-phosphoethanolamine (n-C16:0) [cytosol]

8. 2-Acyl-sn-glycero-3-phosphoethanolamine (n-C18:0) transporter via facilitated diffusion (periplasm) (2AGPE180tipp)
   2-Acyl-sn-glycero-3-phosphoethanolamine (n-C18:0) [periplasm] → 2-Acyl-sn-glycero-3-phosphoethanolamine (n-C18:0) [cytosol]

9. 2-Acyl-sn-glycero-3-phosphoethanolamine (n-C18:1) transporter via facilitated diffusion (periplasm) (2AGPE181tipp)
   2-Acyl-sn-glycero-3-phosphoethanolamine (n-C18:1) [periplasm] → 2-Acyl-sn-glycero-3-phosphoethanolamine (n-C18:1) [cytosol]

10. 2-Acyl-sn-glycero-3-phosphoglycerol (n-C16:1) transporter via facilitated diffusion (periplasm) (2AGPG161tipp)
   2-Acyl-sn-glycero-3-phosphoglycerol (n-C16:1) [periplasm] → 2-Acyl-sn-glycero-3-phosphoglycerol (n-C16:1) [cytosol]

11. 4 hydroxyphenylacetate transport in via proton symport periplasm (4HOXPACt2pp)
   H+ [periplasm] + 4-Hydroxyphenylacetate [periplasm] → H+ [cytosol] + 4-Hydroxyphenylacetate [cytosol]
   Genes: CCC78049_1

12. N-acetylmuramate transport via PEP:Pyr PTS (periplasm) (ACMUMptspp)
   Phosphoenolpyruvate [cytosol] + N-Acetylmuramate [periplasm] → N-acetylmuramate 6-phosphate [cytosol] + Pyruvate [cytosol]

13. D-alanyl-D-alanine (DalaDala) transport via ABC system (periplasm) (ALAALAabcpp)
   ATP [cytosol] + H2O [cytosol] + D-Alanyl-D-alanine [periplasm] → ADP [cytosol] + D-Alanyl-D-alanine [cytosol] + H+ [cytosol] + Phosphate [cytosol]

14. L-alanine transport in via proton symport (periplasm) (ALAt2pp)
   L-Alanine [periplasm] + H+ [periplasm] → L-Alanine [cytosol] + H+ [cytosol]
   Genes: CCC77674_1 or CCC80332_1

15. L-arabinose transport via proton antiport (periplasm) (ARBt3ipp)
   L-Arabinose [cytosol] + H+ [periplasm] → H+ [cytosol] + L-Arabinose [periplasm]
   Genes: CCC80128_1

16. Beta-alanine transport in via proton symport (periplasm) (BALAt2pp)
   Beta-Alanine [periplasm] + H+ [periplasm] → Beta-Alanine [cytosol] + H+ [cytosol]
   Genes: CCC77674_1 or CCC80332_1

17. Benzyl alcohol transport in via proton symport (periplasm) (BZALCt2pp)
   H+ [periplasm] + Benzyl alcohol [periplasm] → H+ [cytosol] + Benzyl alcohol [cytosol]

18. Calcium transport via ABC system (periplasm) (CA2abcpp), EC 3.6.3.8
   ATP [cytosol] + H2O [cytosol] + Calcium [periplasm] → ADP [cytosol] + Calcium [cytosol] + H+ [cytosol] + Phosphate [cytosol]
   Genes: CCC77677_1 or CCC79180_1

19. Cellobiose transport via PEPPyr PTS (CELBpts)
   Phosphoenolpyruvate [cytosol] + Cellobiose [extracellular space] → Pyruvate [cytosol] + 6pgg c [cytosol]
   Genes: (CCC77812_1 and CCC78648_1 and CCC78649_1) or (CCC77812_1 and CCC78648_1 and CCC78649_1 and CCC79887_1 and CCC80066_1)

20. L-carnitine outward transport (H+ antiport) (CRNt2rpp)
   L-Carnitine [periplasm] + H+ [periplasm] ⇌ L-Carnitine [cytosol] + H+ [cytosol]

21. Carnitine/butyrobetaine antiporter (periplasm) (CRNt7pp)
   Gamma-butyrobetaine [cytosol] + L-Carnitine [periplasm] → L-Carnitine [cytosol] + Gamma-butyrobetaine [periplasm]

22. L-cysteine export via ABC system (cytoplasm to periplasm) (CYSabc2pp), EC 3.6.3.21
   ATP [cytosol] + L-Cysteine [cytosol] + H2O [cytosol] → ADP [cytosol] + H+ [cytosol] + Phosphate [cytosol] + L-Cysteine [periplasm]
   Genes: CCC78523_1 and CCC78524_1

23. D-alanine transport in via proton symport (periplasm) (DALAt2pp)
   D-Alanine [periplasm] + H+ [periplasm] → D-Alanine [cytosol] + H+ [cytosol]
   Genes: CCC77674_1 or CCC80332_1

24. D-arabinose transport via proton antiport (periplasm) (DARBt3ipp)
   H+ [periplasm] + D Arabinose [cytosol] → H+ [cytosol] + D Arabinose [periplasm]
   Genes: CCC77730_1 or CCC80128_1

25. Deoxy D ribose transport via proton symport periplasm (DRIBtpp)
   H+ [periplasm] + Deoxyribose [periplasm] ⇌ H+ [cytosol] + Deoxyribose [cytosol]
   Genes: CCC77993_1

26. D-serine transport in via proton symport (periplasm) (DSERt2pp)
   H+ [periplasm] + D-Serine [periplasm] → H+ [cytosol] + D-Serine [cytosol]
   Genes: CCC77674_1 or CCC80332_1

27. D-galactose transport in via proton symport (periplasm) (GALt2pp)
   D-Galactose [periplasm] + H+ [periplasm] → D-Galactose [cytosol] + H+ [cytosol]
   Genes: CCC78417_1

28. D-gluconate transport via proton symport, reversible (periplasm) (GLCNt2rpp)
   D-Gluconate [periplasm] + H+ [periplasm] ⇌ D-Gluconate [cytosol] + H+ [cytosol]
   Genes: CCC78630_1

29. D-glucose transport in via proton symport (periplasm) (GLCt2pp)
   D-Glucose [periplasm] + H+ [periplasm] → D-Glucose [cytosol] + H+ [cytosol]
   Genes: CCC78417_1

30. D-glucuronate transport via proton symport, reversible (periplasm) (GLCURt2rpp)
   D-Glucuronate [periplasm] + H+ [periplasm] ⇌ D-Glucuronate [cytosol] + H+ [cytosol]
   Genes: CCC78417_1

31. Glycine transport in via proton symport (periplasm) (GLYt2pp)
   Glycine [periplasm] + H+ [periplasm] → Glycine [cytosol] + H+ [cytosol]
   Genes: CCC77674_1 or CCC80332_1

32. H2O transport via diffusion (periplasm) (H2Otpp)
   H2O [periplasm] ⇌ H2O [cytosol]
   Genes: CCC80434_1 (can also be spontaneous)

33. 3-hydroxycinnamic acid transport via proton symport, reversible (periplasm) (HCINNMt2rpp)
   3-hydroxycinnamic acid [periplasm] + H+ [periplasm] ⇌ 3-hydroxycinnamic acid [cytosol] + H+ [cytosol]
   Genes: CCC79680_1

34. L-histidine transport via ABC system (periplasm) (HISabcpp), EC 3.6.3.21
   ATP [cytosol] + H2O [cytosol] + L-Histidine [periplasm] → ADP [cytosol] + H+ [cytosol] + L-Histidine [cytosol] + Phosphate [cytosol]
   Genes: CCC78261_1 and CCC79509_1

35. L-histidine reversible transport via proton symport (periplasm) (HISt2rpp)
   H+ [periplasm] + L-Histidine [periplasm] ⇌ H+ [cytosol] + L-Histidine [cytosol]

36. Na+/myo-inositol symporter (periplasm) (INOSTt4pp)
   Myo-Inositol [periplasm] + Sodium [periplasm] → Myo-Inositol [cytosol] + Sodium [cytosol]
   Genes: CCC80526_1

37. Lactose transport via proton aniport (periplasm) (LCTSt3ipp)
   Lactose [cytosol] + H+ [periplasm] → H+ [cytosol] + Lactose [periplasm]
   Genes: CCC80128_1

38. S-methylmethionine permease (periplasm) (MMETt2pp)
   H+ [periplasm] + S-Methyl-L-methionine [periplasm] → H+ [cytosol] + S-Methyl-L-methionine [cytosol]
   Genes: CCC78665_1

39. Phosphatidate transport via ABC system (n-C14:0, periplasm) (PA140abcpp)
   ATP [cytosol] + H2O [cytosol] + 1,2-ditetradecanoyl-sn-glycerol 3-phosphate [cytosol] → ADP [cytosol] + H+ [cytosol] + Phosphate [cytosol] + 1,2-ditetradecanoyl-sn-glycerol 3-phosphate [periplasm]
   Genes: CCC79574_1 or CCC80094_1 or CCC80602_1

40. Phosphatidate transport via ABC system (n-C14:1, periplasm) (PA141abcpp)
   ATP [cytosol] + H2O [cytosol] + 1,2-ditetradec-7-enoyl-sn-glycerol 3-phosphate [cytosol] → ADP [cytosol] + H+ [cytosol] + Phosphate [cytosol] + 1,2-ditetradec-7-enoyl-sn-glycerol 3-phosphate [periplasm]
   Genes: CCC79574_1 or CCC80094_1 or CCC80602_1

41. Phosphatidate transport via ABC system (n-C16:1, periplasm) (PA161abcpp)
   ATP [cytosol] + H2O [cytosol] + 1,2-dihexadec-9-enoyl-sn-glycerol 3-phosphate [cytosol] → ADP [cytosol] + H+ [cytosol] + Phosphate [cytosol] + 1,2-dihexadec-9-enoyl-sn-glycerol 3-phosphate [periplasm]
   Genes: CCC79574_1 or CCC80094_1 or CCC80602_1

42. Phosphatidate transport via ABC system (n-C18:0, periplasm) (PA180abcpp)
   ATP [cytosol] + H2O [cytosol] + 1,2-dioctadecanoyl-sn-glycerol 3-phosphate [cytosol] → ADP [cytosol] + H+ [cytosol] + Phosphate [cytosol] + 1,2-dioctadecanoyl-sn-glycerol 3-phosphate [periplasm]
   Genes: CCC79574_1 or CCC80094_1 or CCC80602_1

43. Phosphatidylethanolamine transport via ABC system (n-C12:0, periplasm) (PE120abcpp)
   ATP [cytosol] + H2O [cytosol] + Phosphatidylethanolamine (didodecanoyl, n-C12:0) [cytosol] → ADP [cytosol] + H+ [cytosol] + Phosphate [cytosol] + Phosphatidylethanolamine (didodecanoyl, n-C12:0) [periplasm]
   Genes: CCC79574_1 or CCC80094_1 or CCC80602_1

44. Phosphatidylethanolamine transport via ABC system (n-C14:0, periplasm) (PE140abcpp)
   ATP [cytosol] + H2O [cytosol] + Phosphatidylethanolamine (ditetradecanoyl, n-C14:0) [cytosol] → ADP [cytosol] + H+ [cytosol] + Phosphate [cytosol] + Phosphatidylethanolamine (ditetradecanoyl, n-C14:0) [periplasm]
   Genes: CCC79574_1 or CCC80094_1 or CCC80602_1

45. Phosphatidylethanolamine transport via ABC system (n-C14:1, periplasm) (PE141abcpp)
   ATP [cytosol] + H2O [cytosol] + Phosphatidylethanolamine (ditetradec-7-enoyl, n-C14:1) [cytosol] → ADP [cytosol] + H+ [cytosol] + Phosphate [cytosol] + Phosphatidylethanolamine (ditetradec-7-enoyl, n-C14:1) [periplasm]
   Genes: CCC79574_1 or CCC80094_1 or CCC80602_1

46. Phosphatidylethanolamine transport via ABC system (n-C16:0, periplasm) (PE160abcpp)
   ATP [cytosol] + H2O [cytosol] + Phosphatidylethanolamine (dihexadecanoyl, n-C16:0) [cytosol] → ADP [cytosol] + H+ [cytosol] + Phosphate [cytosol] + Phosphatidylethanolamine (dihexadecanoyl, n-C16:0) [periplasm]
   Genes: CCC79574_1 or CCC80094_1 or CCC80602_1

47. Phosphatidylethanolamine transport via ABC system (n-C18:0, periplasm) (PE180abcpp)
   ATP [cytosol] + H2O [cytosol] + Phosphatidylethanolamine (dioctadecanoyl, n-C18:0) [cytosol] → ADP [cytosol] + H+ [cytosol] + Phosphate [cytosol] + Phosphatidylethanolamine (dioctadecanoyl, n-C18:0) [periplasm]
   Genes: CCC79574_1 or CCC80094_1 or CCC80602_1

48. Phosphatidylethanolamine transport via ABC system (n-C18:1, periplasm) (PE181abcpp)
   ATP [cytosol] + H2O [cytosol] + Phosphatidylethanolamine (dioctadec-11-enoyl, n-C18:1) [cytosol] → ADP [cytosol] + H+ [cytosol] + Phosphate [cytosol] + Phosphatidylethanolamine (dioctadec-11-enoyl, n-C18:1) [periplasm]
   Genes: CCC79574_1 or CCC80094_1 or CCC80602_1

49. Phosphatidylglycerophosphate transport via ABC system (n-C16:1, periplasm) (PGP161abcpp)
   ATP [cytosol] + H2O [cytosol] + Phosphatidylglycerophosphate (dihexadec-9-enoyl, n-C16:1) [cytosol] → ADP [cytosol] + H+ [cytosol] + Phosphate [cytosol] + Phosphatidylglycerophosphate (dihexadec-9-enoyl, n-C16:1) [periplasm]
   Genes: CCC79574_1 or CCC80094_1 or CCC80602_1

50. Putrescine transport via ABC system (periplasm) (PTRCabcpp), EC 3.6.3.31
   ATP [cytosol] + H2O [cytosol] + Putrescine [periplasm] → ADP [cytosol] + H+ [cytosol] + Phosphate [cytosol] + Putrescine [cytosol]
   Genes: CCC79043_1

51. Putrescine transport in via proton symport (PTRCt2pp)
   H+ [periplasm] + Putrescine [periplasm] → H+ [cytosol] + Putrescine [cytosol]
   Genes: CCC79996_1

52. L-serine reversible transport via proton symport (periplasm) (SERt2rpp)
   H+ [periplasm] + L-Serine [periplasm] ⇌ H+ [cytosol] + L-Serine [cytosol]
   Genes: CCC77997_1

53. Spermidine transport out via proton antiport (periplasm) (SPMDt3pp)
   Spermidine [cytosol] + H+ [periplasm] → H+ [cytosol] + Spermidine [periplasm]
   Genes: CCC80291_1 and CCC80292_1

54. L-arginine transport via ABC system (periplasm) (ARGabcpp), EC 3.6.3.21
   ATP [cytosol] + H2O [cytosol] + L-Arginine [periplasm] → ADP [cytosol] + L-Arginine [cytosol] + H+ [cytosol] + Phosphate [cytosol]
   Genes: CCC78261_1 and CCC79509_1

55. L-arginine transport out via proton antiport (cytoplasm to periplasm) (ARGt3pp)
   L-Arginine [cytosol] + H+ [periplasm] → H+ [cytosol] + L-Arginine [periplasm]
   Genes: CCC78749_1

56. Glutathione export via ABC system (cytoplasm to periplasm) (GTHRDabc2pp)
   ATP [cytosol] + Reduced glutathione [cytosol] + H2O [cytosol] → ADP [cytosol] + H+ [cytosol] + Phosphate [cytosol] + Reduced glutathione [periplasm]
   Genes: CCC79976_1 or (CCC78523_1 and CCC78524_1)

57. Reduced glutathione via ABC system (periplasm) (GTHRDabcpp)
   ATP [cytosol] + H2O [cytosol] + Reduced glutathione [periplasm] → ADP [cytosol] + Reduced glutathione [cytosol] + H+ [cytosol] + Phosphate [cytosol]

58. L-lysine transport via ABC system (periplasm) (LYSabcpp), EC 3.6.3.21
   ATP [cytosol] + H2O [cytosol] + L-Lysine [periplasm] → ADP [cytosol] + H+ [cytosol] + L-Lysine [cytosol] + Phosphate [cytosol]
   Genes: CCC78261_1 and CCC79509_1

59. L-lysine transport out via proton antiport (cytoplasm to periplasm) (LYSt3pp)
   L-Lysine [cytosol] + H+ [periplasm] → H+ [cytosol] + L-Lysine [periplasm]
   Genes: CCC78749_1

60. L-lysine transport in via proton symport (periplasm) (LYSt2pp)
   H+ [periplasm] + L-Lysine [periplasm] → H+ [cytosol] + L-Lysine [cytosol]
   Genes: CCC78430_1

61. Melibiose transport in via symport (periplasm) (MELIBt2pp)
   H+ [periplasm] + Melibiose [periplasm] → H+ [cytosol] + Melibiose [cytosol]
   Genes: CCC80437_1 or CCC80454_1 or CCC80583_1

62. Melibiose transport in via antiport (periplasm) (MELIBt3ipp)
   Melibiose [cytosol] + H+ [periplasm] → H+ [cytosol] + Melibiose [periplasm]
   Genes: CCC80128_1

Genes: CCC78049_1, CCC77674_1, CCC80332_1, CCC80128_1, CCC78261_1, CCC79509_1, CCC78749_1, CCC77677_1, CCC79180_1, CCC77812_1, CCC78648_1, CCC78649_1, CCC79887_1, CCC80066_1, CCC78523_1, CCC78524_1, CCC77730_1, CCC77993_1, CCC78417_1, CCC78630_1, CCC79976_1, CCC80434_1, CCC79680_1, CCC80526_1, CCC78430_1, CCC80437_1, CCC80454_1, CCC80583_1, CCC78665_1, CCC79574_1, CCC80094_1, CCC80602_1, CCC79043_1, CCC79996_1, CCC77997_1, CCC80291_1, CCC80292_1